Metabolic pathways - Candidatus Kaistella beijingensis (part 5 of 5)
KEGG pathway kbe01100
Organism: Candidatus Kaistella beijingensis (Prokaryotes > Bacteria > Bacteroidota > Kaistella)
Genes are placed on KEGG's reference pathway by orthology. The organism may not use every step.

Further reactions:
  2-Polyprenyl-6-methoxy-1,4-benzoquinone <=> 2-Polyprenyl-3-methyl-6-methoxy-1,4-benzoquinone. 2-Polyprenyl-6-methoxy-1,4-benzoquinone + S-Adenosyl-L-methionine <=> 2-Polyprenyl-3-methyl-6-methoxy-1,4-benzoquinone + S-Adenosyl-L-homocysteine (R08774). Catalysed by demethylmenaquinone methyltransferase / 2-methoxy-6-polyprenyl-1,4-benzoquinol methylase: ubiE.
  meso-2,6-Diaminoheptanedioate <=> UDP-N-acetylmuramoyl-L-alanyl-gamma-D-glutamyl-meso-2,6-diaminopimelate. ATP + UDP-N-acetylmuramoyl-L-alanyl-D-glutamate + meso-2,6-Diaminoheptanedioate <=> ADP + Orthophosphate + UDP-N-acetylmuramoyl-L-alanyl-gamma-D-glutamyl-meso-2,6-diaminopimelate (R02788, EC 6.3.2.13). Catalysed by UDP-N-acetylmuramoyl-L-alanyl-D-glutamate--2,6-diaminopimelate ligase: J4771_08740.
  UDP-N-acetylmuramoyl-L-alanyl-gamma-D-glutamyl-meso-2,6-diaminopimelate <=> UDP-N-acetylmuramoyl-L-alanyl-D-glutamyl-6-carboxy-L-lysyl-D-alanyl-D-alanine. ATP + UDP-N-acetylmuramoyl-L-alanyl-gamma-D-glutamyl-meso-2,6-diaminopimelate + D-Alanyl-D-alanine <=> ADP + Orthophosphate + UDP-N-acetylmuramoyl-L-alanyl-D-glutamyl-6-carboxy-L-lysyl-D-alanyl-D-alanine (R04617, EC 6.3.2.10). Catalysed by Alr-MurF fusion protein: J4771_08970; UDP-N-acetylmuramoyl-tripeptide--D-alanyl-D-alanine ligase: murF (J4771_00175).
  UDP-N-acetylmuramoyl-L-alanyl-D-glutamyl-6-carboxy-L-lysyl-D-alanyl-D-alanine <=> Undecaprenyl-diphospho-N-acetylmuramoyl-L-alanyl-D-glutamyl-meso-2,6-diaminopimeloyl-D-alanyl-D-alanine. UDP-N-acetylmuramoyl-L-alanyl-D-glutamyl-6-carboxy-L-lysyl-D-alanyl-D-alanine + di-trans,poly-cis-Undecaprenyl phosphate <=> UMP + Undecaprenyl-diphospho-N-acetylmuramoyl-L-alanyl-D-glutamyl-meso-2,6-diaminopimeloyl-D-alanyl-D-alanine (R05630, EC 2.7.8.13). Catalysed by phospho-N-acetylmuramoyl-pentapeptide-transferase: J4771_08745.
  Undecaprenyl-diphospho-N-acetylmuramoyl-L-alanyl-D-glutamyl-meso-2,6-diaminopimeloyl-D-alanyl-D-alanine <=> Undecaprenyl-diphospho-N-acetylmuramoyl-(N-acetylglucosamine)-L-alanyl-D-glutamyl-meso-2,6-diaminopimeloyl-D-alanyl-D-alanine. Undecaprenyl-diphospho-N-acetylmuramoyl-L-alanyl-D-glutamyl-meso-2,6-diaminopimeloyl-D-alanyl-D-alanine + UDP-N-acetyl-alpha-D-glucosamine <=> Undecaprenyl-diphospho-N-acetylmuramoyl-(N-acetylglucosamine)-L-alanyl-D-glutamyl-meso-2,6-diaminopimeloyl-D-alanyl-D-alanine + UDP (R05032, EC 2.4.1.227). Catalysed by UDP-N-acetylglucosamine--N-acetylmuramyl-(pentapeptide) pyrophosphoryl-undecaprenol N-acetylglucosamine transferase: murG (J4771_08760).
  D-Glucuronolactone <=> D-Glucarate. D-Glucuronolactone + NAD+ + 2 H2O <=> D-Glucarate + NADH + H+ (R02957, EC 1.2.1.3). Catalysed by aldehyde dehydrogenase (NAD+): J4771_03735, J4771_05840.
  O-Succinyl-L-homoserine <=> L-Homocysteine. O-Succinyl-L-homoserine + Hydrogen sulfide <=> L-Homocysteine + Succinate (R01288, EC 2.5.1.-). Catalysed by O-succinylhomoserine sulfhydrylase: J4771_07615.
  Indole-3-acetaldehyde <=> Indole-3-acetate. Indole-3-acetaldehyde + NAD+ + H2O <=> Indole-3-acetate + NADH + H+ (R02678, EC 1.2.1.3). Catalysed by aldehyde dehydrogenase (NAD+): J4771_03735, J4771_05840.
  Phenylacetyl-CoA <=> Phenylacetic acid. Phenylacetyl-CoA + H2O <=> Phenylacetic acid + CoA (R09840, EC 3.1.2.-). Catalysed by acyl-CoA thioesterase: J4771_11325.
  3-Hydroxyanthranilate <=> Cinnavalininate. 2 3-Hydroxyanthranilate + 4 Oxygen <=> Cinnavalininate + 2 Superoxide + 2 Hydrogen peroxide + 2 H+ (R02670, EC 1.11.1.6). Catalysed by catalase: J4771_04455, J4771_10095.
  Nicotinate D-ribonucleotide <=> Nicotinate. Nicotinate D-ribonucleotide + Diphosphate + ADP + Orthophosphate <=> Nicotinate + 5-Phospho-alpha-D-ribose 1-diphosphate + ATP + H2O + H+ (R01724, EC 6.3.4.21). Catalysed by nicotinate phosphoribosyltransferase: pncB (J4771_07515).
  Nicotinate <=> Nicotinamide. Nicotinamide + H2O <=> Nicotinate + Ammonia (R01268, EC 3.5.1.19). Catalysed by nicotinamidase/pyrazinamidase: pncA (J4771_00505).
  Nicotinate D-ribonucleotide <=> Nicotinate D-ribonucleoside. Nicotinate D-ribonucleotide + H2O <=> Nicotinate D-ribonucleoside + Orthophosphate (R03346, EC 3.1.3.5). Catalysed by 5'-nucleotidase: J4771_04295; 5'/3'-nucleotidase: surE.
  Nicotinate D-ribonucleoside <=> Nicotinate. Nicotinate D-ribonucleoside + Orthophosphate <=> Nicotinate + alpha-D-Ribose 1-phosphate + H+ (R02295, EC 2.4.2.1). Catalysed by purine-nucleoside phosphorylase: J4771_11425; purine-nucleoside phosphorylase: deoD.
  NAD+ <=> NADP+. ATP + NAD+ <=> ADP + NADP+ (R00104, EC 2.7.1.23). Catalysed by NAD+ kinase: J4771_09580.
  NAD+ <=> Nicotinamide. NAD+ + Histone N6-acetyl-L-lysine + H2O <=> Nicotinamide + Histone-L-lysine + O-Acetyl-ADP-ribose + H+ (R10633, EC 2.3.1.286). Catalysed by NAD-dependent protein deacetylase/lipoamidase: J4771_02720.
  NAD+ <=> Nicotinamide. NAD+ + Protein N6-acetyl-L-lysine + H2O <=> Nicotinamide + Protein lysine + O-Acetyl-ADP-ribose + H+ (R10634, EC 2.3.1.286). Catalysed by NAD-dependent protein deacetylase/lipoamidase: J4771_02720.
  dGDP <=> dGTP. dGTP + Pyruvate <=> dGDP + Phosphoenolpyruvate (R01858, EC 2.7.1.40). Catalysed by pyruvate kinase: pyk.
  dGDP <=> dGMP. ATP + dGMP <=> ADP + dGDP (R02090, EC 2.7.4.8). Catalysed by guanylate kinase: gmk.
  dCDP <=> dCMP. ATP + dCMP <=> ADP + dCDP (R01665, EC 2.7.4.25). Catalysed by CMP/dCMP kinase: J4771_01890.
  Links Enzyme N6-(lipoyl)lysine + 4-Methyl-2-oxopentanoate and [Dihydrolipoyllysine-residue (2-methylpropanoyl)transferase] S-(3-methylbutanoyl)dihydrolipoyllysine. 4-Methyl-2-oxopentanoate + Enzyme N6-(lipoyl)lysine <=> [Dihydrolipoyllysine-residue (2-methylpropanoyl)transferase] S-(3-methylbutanoyl)dihydrolipoyllysine + CO2 (R01702, EC 1.2.4.4). Catalysed by 2-oxoisovalerate dehydrogenase E1 component: J4771_02520.
  1,4-beta-D-Mannan <=> D-Mannose. 1,4-beta-D-Mannan + (n-1) H2O <=> n D-Mannose (R01332, EC 3.2.1.78). Catalysed by mannan endo-1,4-beta-mannosidase: J4771_01550.
  L-Alanine <=> Pyruvate. L-Alanine + NAD+ + H2O <=> Pyruvate + Ammonia + NADH + H+ (R00396, EC 1.4.1.1). Catalysed by alanine dehydrogenase: J4771_03030.
  L-Alanine <=> D-Alanine (R00401, EC 5.1.1.1). Catalysed by Alr-MurF fusion protein: J4771_08970.
  Indole <=> L-Tryptophan. L-Tryptophan + H2O <=> Indole + Pyruvate + Ammonia (R00673, EC 4.1.99.1). Catalysed by tryptophanase: J4771_09670.
  Indole <=> L-Tryptophan. L-Serine + Indole <=> L-Tryptophan + H2O (R00674, EC 4.2.1.20). Catalysed by tryptophan synthase alpha chain: J4771_05405; tryptophan synthase beta chain: trpB.
  Pyridoxal phosphate <=> Pyridoxamine phosphate. Pyridoxamine phosphate + H2O + Oxygen <=> Pyridoxal phosphate + Ammonia + Hydrogen peroxide (R00277, EC 1.4.3.5). Catalysed by pyridoxamine 5'-phosphate oxidase: pdxH.
  Thymidine <=> dTMP. ATP + Thymidine <=> ADP + dTMP (R01567, EC 2.7.1.21). Catalysed by thymidine kinase: J4771_08975.
  dTTP <=> dTMP. dTTP + H2O <=> dTMP + Diphosphate (R11323, EC 3.6.1.-). Catalysed by nucleoside triphosphate pyrophosphatase: maf.
  Thymidine <=> dTMP. dTMP + H2O <=> Thymidine + Orthophosphate (R01569, EC 3.1.3.5). Catalysed by 5'-nucleotidase: J4771_04295; 5'/3'-nucleotidase: surE.
  3-Hydroxypimeloyl-CoA <=> 3-Oxopimeloyl-CoA. 3-Hydroxypimeloyl-CoA + NAD+ <=> 3-Oxopimeloyl-CoA + NADH + H+ (R05305, EC 1.1.1.35). Catalysed by 3-hydroxyacyl-CoA dehydrogenase: J4771_02815.
  3-Oxopimeloyl-CoA <=> Glutaryl-CoA. 3-Oxopimeloyl-CoA + CoA <=> Glutaryl-CoA + Acetyl-CoA (R05586, EC 2.3.1.16). Catalysed by acetyl-CoA acyltransferase: J4771_02820.
  Biotin <=> Biotinyl-5'-AMP. ATP + Biotin <=> Diphosphate + Biotinyl-5'-AMP (R01074, EC 6.3.4.15). Catalysed by BirA family transcriptional regulator, biotin operon repressor / biotin---[acetyl-CoA-carboxylase] ligase: J4771_09770.
  Biotinyl-5'-AMP <=> Holo-[carboxylase]. Biotinyl-5'-AMP + Apo-[carboxylase] <=> AMP + Holo-[carboxylase] (R05145, EC 6.3.4.15). Catalysed by BirA family transcriptional regulator, biotin operon repressor / biotin---[acetyl-CoA-carboxylase] ligase: J4771_09770.
  HCO3- <=> CO2. HCO3- + H+ <=> CO2 + H2O (R10092, EC 4.2.1.1). Catalysed by carbonic anhydrase: J4771_07860, J4771_07875.
  Starch <=> alpha-D-Glucose. Starch + H2O <=> D-Glucose + Starch (R01790, EC 3.2.1.3). Catalysed by glucan 1,4-alpha-glucosidase: J4771_00050.
  Starch <=> Dextrin. Starch <=> Dextrin + Maltose (R02112, EC 3.2.1.1). Catalysed by alpha-amylase: J4771_03820, J4771_11390, J4771_12295.
  Maltodextrin <=> Maltose. Maltodextrin + H2O <=> Maltose (R11262, EC 3.2.1.1). Catalysed by alpha-amylase: J4771_03820, J4771_11390, J4771_12295.
  Maltose <=> D-Glucose. Amylose + n D-Glucose <=> n Maltose (R05196, EC 2.4.1.25). Catalysed by 4-alpha-glucanotransferase: J4771_07010.
  Tetrahydrobiopterin <=> 7,8-Dihydrobiopterin. Tetrahydrobiopterin + NADP+ <=> 7,8-Dihydrobiopterin + NADPH + H+ (R11765, EC 1.5.1.3). Catalysed by dihydrofolate reductase: J4771_11455.
  Propanoate <=> Propanoyl-CoA. ATP + Propanoate + CoA <=> AMP + Diphosphate + Propanoyl-CoA (R00925, EC 6.2.1.1, 6.2.1.17). Catalysed by acetyl-CoA synthetase: acs; propionyl-CoA synthetase: J4771_00750.
  D-Tagatose 6-phosphate <=> D-Tagatose 1,6-bisphosphate. D-Tagatose 6-phosphate + ATP <=> D-Tagatose 1,6-bisphosphate + ADP (R03236, EC 2.7.1.11). Catalysed by 6-phosphofructokinase 1: pfkA.
  D-Tagatose 6-phosphate <=> D-Tagatose 1,6-bisphosphate. CTP + D-Tagatose 6-phosphate <=> CDP + D-Tagatose 1,6-bisphosphate (R03237, EC 2.7.1.11). Catalysed by 6-phosphofructokinase 1: pfkA.
  D-Tagatose 6-phosphate <=> D-Tagatose 1,6-bisphosphate. UTP + D-Tagatose 6-phosphate <=> UDP + D-Tagatose 1,6-bisphosphate (R03238, EC 2.7.1.11). Catalysed by 6-phosphofructokinase 1: pfkA.
  D-Tagatose 6-phosphate <=> D-Tagatose 1,6-bisphosphate. ITP + D-Tagatose 6-phosphate <=> IDP + D-Tagatose 1,6-bisphosphate (R03239, EC 2.7.1.11). Catalysed by 6-phosphofructokinase 1: pfkA.
  4-Aminobutyraldehyde <=> 4-Aminobutanoate. 4-Aminobutyraldehyde + NADP+ + H2O <=> 4-Aminobutanoate + NADPH + H+ (R01986, EC 1.2.1.3). Catalysed by aldehyde dehydrogenase (NAD+): J4771_03735, J4771_05840.
  4-Aminobutyraldehyde <=> 4-Aminobutanoate. 4-Aminobutyraldehyde + NAD+ + H2O <=> 4-Aminobutanoate + NADH + H+ (R02549, EC 1.2.1.3). Catalysed by aldehyde dehydrogenase (NAD+): J4771_03735, J4771_05840.
  L-Glutamate 5-semialdehyde <=> L-Glutamate. L-Glutamate 5-semialdehyde + NAD+ + H2O <=> L-Glutamate + NADH + H+ (R00245, EC 1.2.1.88). Catalysed by 1-pyrroline-5-carboxylate dehydrogenase: pruA.
  3'-Phosphoadenylyl sulfate <=> Adenylyl sulfate. 3'-Phosphoadenylyl sulfate + H2O <=> Adenylyl sulfate + Orthophosphate (R00508, EC 3.1.3.7). Catalysed by bifunctional oligoribonuclease and PAP phosphatase NrnA: J4771_11690.
  sn-Glycerol 3-phosphate <=> Glycerone phosphate. sn-Glycerol 3-phosphate + NAD+ <=> Glycerone phosphate + NADH + H+ (R00842, EC 1.1.1.94). Catalysed by glycerol-3-phosphate dehydrogenase (NAD(P)+): J4771_03115.
  sn-Glycerol 3-phosphate <=> Glycerone phosphate. sn-Glycerol 3-phosphate + NADP+ <=> Glycerone phosphate + NADPH + H+ (R00844, EC 1.1.1.94). Catalysed by glycerol-3-phosphate dehydrogenase (NAD(P)+): J4771_03115.
  1,2-Diacyl-sn-glycerol <=> Phosphatidate. ATP + 1,2-Diacyl-sn-glycerol <=> ADP + Phosphatidate (R02240, EC 2.7.1.107). Catalysed by diacylglycerol kinase (ATP): J4771_01710.
  Pectate <=> 4-(4-Deoxy-alpha-D-gluc-4-enuronosyl)-D-galacturonate. Pectate <=> 4-(4-Deoxy-alpha-D-gluc-4-enuronosyl)-D-galacturonate + Pectate (R02361, EC 4.2.2.2). Catalysed by pectate lyase: J4771_07110.
  5-Dehydro-4-deoxy-D-glucuronate <=> (4S)-4,6-Dihydroxy-2,5-dioxohexanoate (R04383, EC 5.3.1.17). Catalysed by 4-deoxy-L-threo-5-hexosulose-uronate ketol-isomerase: kduI (J4771_07200).
  4-Deoxy-L-threo-hex-4-enopyranuronate <=> 5-Dehydro-4-deoxy-D-glucuronate (R13196, EC 4.2.99.25). Catalysed by unsaturated pyranuronate lyase: J4771_07185.
  D-Glucose 6-phosphate <=> D-Glucose. ATP + D-Glucose <=> ADP + D-Glucose 6-phosphate (R00299, EC 2.7.1.2). Catalysed by glucokinase: J4771_03070; glucokinase: J4771_08680.
  D-Glucose 6-phosphate <=> D-Fructose 6-phosphate (R00771, EC 5.3.1.9). Catalysed by glucose-6-phosphate isomerase: pgi.
  Glutathione <=> Cys-Gly. Glutathione + H2O <=> Cys-Gly + L-Glutamate (R00494, EC 3.4.19.13). Catalysed by gamma-glutamyltranspeptidase / glutathione hydrolase: ggt (J4771_05415).
  Cys-Gly <=> Glycine + L-Cysteine. Cys-Gly + H2O <=> L-Cysteine + Glycine (R00899, EC 3.4.11.1, 3.4.11.2, 3.4.13.-). Catalysed by leucyl aminopeptidase: J4771_02535; aminopeptidase N: J4771_12315; dipeptidase D: J4771_12870.
  Glutathione <=> (5-L-Glutamyl)-L-amino acid. Glutathione + L-Amino acid <=> Cys-Gly + (5-L-Glutamyl)-L-amino acid (R01262, EC 2.3.2.2). Catalysed by gamma-glutamyltranspeptidase / glutathione hydrolase: ggt.
  R-S-Glutathione <=> R-S-Cysteinylglycine. R-S-Glutathione + H2O <=> R-S-Cysteinylglycine + L-Glutamate (R03916, EC 2.3.2.2). Catalysed by gamma-glutamyltranspeptidase / glutathione hydrolase: ggt.
  R-S-Cysteinylglycine <=> S-Substituted L-cysteine. R-S-Cysteinylglycine + H2O <=> S-Substituted L-cysteine + Glycine (R04951, EC 3.4.11.1, 3.4.11.2, 3.4.13.-). Catalysed by leucyl aminopeptidase: J4771_02535; aminopeptidase N: J4771_12315; dipeptidase D: J4771_12870.
  Glutathione disulfide <=> Glutathione. Hydrogen peroxide + 2 Glutathione <=> Glutathione disulfide + 2 H2O (R00274, EC 1.11.1.9). Catalysed by glutathione peroxidase: J4771_00445.
  4-Hydroxy-2-oxoglutarate <=> Glyoxylate. 4-Hydroxy-2-oxoglutarate <=> Pyruvate + Glyoxylate (R00470, EC 4.1.3.42). Catalysed by 2-dehydro-3-deoxyphosphogluconate aldolase / (4S)-4-hydroxy-2-oxoglutarate aldolase: J4771_07165.
  L-Asparagine <=> L-Aspartate. L-Asparagine + H2O <=> L-Aspartate + Ammonia (R00485, EC 3.5.1.1). Catalysed by L-asparaginase: J4771_04195; L-asparaginase / beta-aspartyl-peptidase: J4771_02210, J4771_03020.
  L-Asparagine <=> L-Aspartate. ATP + L-Aspartate + L-Glutamine + H2O <=> AMP + Diphosphate + L-Asparagine + L-Glutamate (R00578, EC 6.3.5.4). Catalysed by asparagine synthase (glutamine-hydrolysing): asnB (J4771_04415), J4771_08140, asnB (J4771_10140).
  ITP <=> IMP. ITP + H2O <=> IMP + Diphosphate (R00720, EC 3.6.1.66). Catalysed by XTP/dITP diphosphohydrolase: rdgB.
  ITP <=> IDP. ATP + IDP <=> ADP + ITP (R00722, EC 2.7.4.6). Catalysed by nucleoside-diphosphate kinase: J4771_02490.
  Ethanol <=> Acetaldehyde. Ethanol + NADP+ <=> Acetaldehyde + NADPH + H+ (R00746, EC 1.1.1.2). Catalysed by alcohol dehydrogenase (NADP+): J4771_11240.
  Dolichyl phosphate D-mannose <=> GDP-mannose + Dolichyl phosphate. GDP-mannose + Dolichyl phosphate <=> GDP + Dolichyl phosphate D-mannose (R01009, EC 2.4.1.83). Catalysed by dolichol-phosphate mannosyltransferase: J4771_09790.
  D-Ribose <=> D-Ribose 5-phosphate. ATP + D-Ribose <=> ADP + D-Ribose 5-phosphate (R01051, EC 2.7.1.15). Catalysed by ribokinase: J4771_11085.
  2-Oxosuccinamate <=> Oxaloacetate. 2-Oxosuccinamate + H2O <=> Oxaloacetate + Ammonia (R00348, EC 3.5.1.3). Catalysed by omega-amidase: J4771_08440.
  Acyl-[acyl-carrier protein] <=> trans-2,3-Dehydroacyl-[acyl-carrier protein]. Acyl-[acyl-carrier protein] + NADP+ <=> trans-2,3-Dehydroacyl-[acyl-carrier protein] + NADPH + H+ (R01404, EC 1.3.1.10). Catalysed by enoyl-[acyl-carrier protein] reductase I: J4771_09935.
  Cob(I)alamin <=> Cobamide coenzyme. ATP + Cob(I)alamin <=> Triphosphate + Cobamide coenzyme (R01492, EC 2.5.1.17). Catalysed by cob(I)alamin adenosyltransferase: J4771_11095.
  Deoxycytidine <=> dCMP. dCMP + H2O <=> Deoxycytidine + Orthophosphate (R01664, EC 3.1.3.5). Catalysed by 5'-nucleotidase: J4771_04295; 5'/3'-nucleotidase: surE.
  Deoxycytidine <=> dCMP. ATP + Deoxycytidine <=> ADP + dCMP (R01666, EC 2.7.1.74). Catalysed by deoxyadenosine/deoxycytidine kinase: J4771_05485.
  Pyridoxal <=> Pyridoxamine. Pyridoxamine + H2O + Oxygen <=> Pyridoxal + Ammonia + Hydrogen peroxide (R01710, EC 1.4.3.5). Catalysed by pyridoxamine 5'-phosphate oxidase: pdxH.
  Pyridoxal <=> Pyridoxine. Pyridoxine + Oxygen <=> Pyridoxal + Hydrogen peroxide (R01711, EC 1.4.3.5). Catalysed by pyridoxamine 5'-phosphate oxidase: pdxH.
  (R)-S-Lactoylglutathione <=> (R)-Lactate. (R)-S-Lactoylglutathione + H2O <=> Glutathione + (R)-Lactate (R01736, EC 3.1.2.6). Catalysed by hydroxyacylglutathione hydrolase: J4771_06715.
  Imidazole-4-acetaldehyde <=> Imidazole-4-acetate. Imidazole-4-acetaldehyde + NAD+ + H2O <=> Imidazole-4-acetate + NADH + H+ (R04065, EC 1.2.1.3). Catalysed by aldehyde dehydrogenase (NAD+): J4771_03735, J4771_05840.
  Nicotinamide-beta-riboside <=> Nicotinamide. Nicotinamide-beta-riboside + Orthophosphate <=> Nicotinamide + alpha-D-Ribose 1-phosphate (R02294, EC 2.4.2.1). Catalysed by purine-nucleoside phosphorylase: J4771_11425; purine-nucleoside phosphorylase: deoD.
  Nicotinamide-beta-riboside <=> Nicotinamide D-ribonucleotide. Nicotinamide D-ribonucleotide + H2O <=> Nicotinamide-beta-riboside + Orthophosphate (R02323, EC 3.1.3.5). Catalysed by 5'-nucleotidase: J4771_04295; 5'/3'-nucleotidase: surE.
  Nicotinamide D-ribonucleotide <=> NAD+. ATP + Nicotinamide D-ribonucleotide <=> Diphosphate + NAD+ (R00137, EC 2.7.7.18). Catalysed by nicotinate-nucleotide adenylyltransferase: J4771_10540.
  Deoxycytidine <=> Deoxyuridine. Deoxycytidine + H2O <=> Deoxyuridine + Ammonia (R02485, EC 3.5.4.5). Catalysed by cytidine deaminase: cdd.
  Deoxyuridine <=> dUMP. ATP + Deoxyuridine <=> ADP + dUMP (R02099, EC 2.7.1.21). Catalysed by thymidine kinase: J4771_08975.
  Deoxyuridine <=> dUMP. dUMP + H2O <=> Deoxyuridine + Orthophosphate (R02102, EC 3.1.3.5). Catalysed by 5'-nucleotidase: J4771_04295; 5'/3'-nucleotidase: surE.
  Deoxyuridine <=> Uracil. Deoxyuridine + Orthophosphate <=> Uracil + 2-Deoxy-D-ribose 1-phosphate (R02484, EC 2.4.2.3, 2.4.2.1). Catalysed by uridine phosphorylase: J4771_09950; purine-nucleoside phosphorylase: J4771_11425; purine-nucleoside phosphorylase: deoD.
  beta-D-Fructose 6-phosphate <=> alpha-D-Glucose 6-phosphate. alpha-D-Glucose 6-phosphate <=> beta-D-Fructose 6-phosphate (R02740, EC 5.3.1.9). Catalysed by glucose-6-phosphate isomerase: pgi.
  2-Deoxy-D-ribose 5-phosphate <=> D-Glyceraldehyde 3-phosphate. 2-Deoxy-D-ribose 5-phosphate <=> D-Glyceraldehyde 3-phosphate + Acetaldehyde (R01066, EC 4.1.2.4). Catalysed by deoxyribose-phosphate aldolase: deoC (J4771_05845).
  2-Deoxy-D-ribose 5-phosphate <=> Deoxyribose. 2-Deoxy-D-ribose 5-phosphate + ADP <=> Deoxyribose + ATP (R02750, EC 2.7.1.15). Catalysed by ribokinase: J4771_11085.
  3-Oxoacyl-[acyl-carrier protein] <=> (3R)-3-Hydroxyacyl-[acyl-carrier protein]. (3R)-3-Hydroxyacyl-[acyl-carrier protein] + NADP+ <=> 3-Oxoacyl-[acyl-carrier protein] + NADPH + H+ (R02767, EC 1.1.1.100). Catalysed by 3-oxoacyl-[acyl-carrier protein] reductase: J4771_07830, fabG.
  (3R)-3-Hydroxyacyl-[acyl-carrier protein] <=> trans-2,3-Dehydroacyl-[acyl-carrier protein]. (3R)-3-Hydroxyacyl-[acyl-carrier protein] <=> trans-2,3-Dehydroacyl-[acyl-carrier protein] + H2O (R10208, EC 4.2.1.59). Catalysed by UDP-3-O-[3-hydroxymyristoyl] N-acetylglucosamine deacetylase / 3-hydroxyacyl-[acyl-carrier-protein] dehydratase: J4771_06285.
  UDP-N-acetylmuramoyl-L-alanine <=> UDP-N-acetylmuramoyl-L-alanyl-D-glutamate. ATP + UDP-N-acetylmuramoyl-L-alanine + D-Glutamate <=> ADP + Orthophosphate + UDP-N-acetylmuramoyl-L-alanyl-D-glutamate (R02783, EC 6.3.2.9). Catalysed by UDP-N-acetylmuramoylalanine--D-glutamate ligase: murD (J4771_08750).
  UDP-N-acetylmuramoyl-L-alanyl-gamma-D-glutamyl-L-lysine <=> UDPMurNAc(oyl-L-Ala-D-gamma-Glu-L-Lys-D-Ala-D-Ala). ATP + UDP-N-acetylmuramoyl-L-alanyl-gamma-D-glutamyl-L-lysine + D-Alanyl-D-alanine <=> ADP + Orthophosphate + UDPMurNAc(oyl-L-Ala-D-gamma-Glu-L-Lys-D-Ala-D-Ala) (R04573, EC 6.3.2.10). Catalysed by Alr-MurF fusion protein: J4771_08970; UDP-N-acetylmuramoyl-tripeptide--D-alanyl-D-alanine ligase: murF.
  UDPMurNAc(oyl-L-Ala-D-gamma-Glu-L-Lys-D-Ala-D-Ala) <=> MurAc(oyl-L-Ala-D-gamma-Glu-L-Lys-D-Ala-D-Ala)-diphospho-undecaprenol. UDPMurNAc(oyl-L-Ala-D-gamma-Glu-L-Lys-D-Ala-D-Ala) + di-trans,poly-cis-Undecaprenyl phosphate <=> UMP + MurAc(oyl-L-Ala-D-gamma-Glu-L-Lys-D-Ala-D-Ala)-diphospho-undecaprenol (R05629, EC 2.7.8.13). Catalysed by phospho-N-acetylmuramoyl-pentapeptide-transferase: J4771_08745.
  MurAc(oyl-L-Ala-D-gamma-Glu-L-Lys-D-Ala-D-Ala)-diphospho-undecaprenol <=> Undecaprenyl-diphospho-N-acetylmuramoyl-(N-acetylglucosamine)-L-alanyl-gamma-D-glutamyl-L-lysyl-D-alanyl-D-alanine. MurAc(oyl-L-Ala-D-gamma-Glu-L-Lys-D-Ala-D-Ala)-diphospho-undecaprenol + UDP-N-acetyl-alpha-D-glucosamine <=> Undecaprenyl-diphospho-N-acetylmuramoyl-(N-acetylglucosamine)-L-alanyl-gamma-D-glutamyl-L-lysyl-D-alanyl-D-alanine + UDP (R05662, EC 2.4.1.227). Catalysed by UDP-N-acetylglucosamine--N-acetylmuramyl-(pentapeptide) pyrophosphoryl-undecaprenol N-acetylglucosamine transferase: murG.
  XTP <=> Xanthosine 5'-phosphate. XTP + H2O <=> Xanthosine 5'-phosphate + Diphosphate (R02720, EC 3.6.1.66). Catalysed by XTP/dITP diphosphohydrolase: rdgB.
  Pantetheine <=> Pantetheine 4'-phosphate. ATP + Pantetheine <=> ADP + Pantetheine 4'-phosphate (R02971, EC 2.7.1.33). Catalysed by type III pantothenate kinase: J4771_09235.
  UDP-N-acetylmuramoyl-L-alanine <=> UDP-N-acetylmuramate. ATP + UDP-N-acetylmuramate + L-Alanine <=> ADP + Orthophosphate + UDP-N-acetylmuramoyl-L-alanine (R03193, EC 6.3.2.8). Catalysed by UDP-N-acetylmuramate--alanine ligase: J4771_08765, J4771_08985.
  4-Trimethylammoniobutanal <=> 4-Trimethylammoniobutanoate. 4-Trimethylammoniobutanal + NAD+ + H2O <=> 4-Trimethylammoniobutanoate + NADH + H+ (R03283, EC 1.2.1.3). Catalysed by aldehyde dehydrogenase (NAD+): J4771_03735, J4771_05840.
  3'-AMP <=> Adenosine. 3'-AMP + H2O <=> Adenosine + Orthophosphate (R01562, EC 3.1.3.6). Catalysed by 5'/3'-nucleotidase: surE.
  3'-UMP <=> Uridine. 3'-UMP + H2O <=> Uridine + Orthophosphate (R01877, EC 3.1.3.6). Catalysed by 5'/3'-nucleotidase: surE.
  Carbamate <=> Carbamoyl phosphate. ATP + Carbamate <=> ADP + Carbamoyl phosphate (R01395, EC 6.3.5.5). Catalysed by carbamoyl-phosphate synthase large subunit: carB; carbamoyl-phosphate synthase small subunit: carA.
  D-Allose 6-phosphate <=> D-Allulose 6-phosphate (R09030, EC 5.3.1.6). Catalysed by ribose 5-phosphate isomerase B: rpiB.
  L-Selenocysteine <=> L-Alanine + Hydrogen selenide. L-Selenocysteine + Reduced acceptor <=> Hydrogen selenide + L-Alanine + Acceptor (R03599, EC 4.4.1.16). Catalysed by cysteine desulfurase / selenocysteine lyase: J4771_09455.
  Glutaminyl-tRNA <=> L-Glutamine. ATP + L-Glutamine + tRNA(Gln) <=> AMP + Diphosphate + Glutaminyl-tRNA (R03652, EC 6.1.1.18). Catalysed by glutaminyl-tRNA synthetase: J4771_06220.
  Phylloquinone <=> Phylloquinol. Phylloquinone + NADH + H+ <=> Phylloquinol + NAD+ (R03816, EC 1.6.5.2). Catalysed by NAD(P)H dehydrogenase (quinone): J4771_01295.
  L-Glutamyl-tRNA(Gln) <=> L-Glutamate. ATP + L-Glutamate + tRNA(Gln) <=> AMP + Diphosphate + L-Glutamyl-tRNA(Gln) (R03651, EC 6.1.1.24). Catalysed by nondiscriminating glutamyl-tRNA synthetase: J4771_11665.
  3'-CMP <=> Cytidine. 3'-CMP + H2O <=> Cytidine + Orthophosphate (R02370, EC 3.1.3.6). Catalysed by 5'/3'-nucleotidase: surE.
  5-Hydroxyindoleacetaldehyde <=> 5-Hydroxyindoleacetate. 5-Hydroxyindoleacetaldehyde + NAD+ + H2O <=> 5-Hydroxyindoleacetate + H+ + NADH (R04903, EC 1.2.1.3). Catalysed by aldehyde dehydrogenase (NAD+): J4771_03735, J4771_05840.
  Se-Methyl-L-selenocysteine <=> Methaneselenol. Se-Methyl-L-selenocysteine + H2O <=> Pyruvate + Ammonia + Methaneselenol (R09366, EC 4.4.1.1). Catalysed by cystathionine gamma-lyase: J4771_12155.
  Selenohomocysteine <=> L-Selenomethionine. Selenohomocysteine + 5-Methyltetrahydropteroyltri-L-glutamate <=> L-Selenomethionine + Tetrahydropteroyltri-L-glutamate (R09365, EC 2.1.1.13). Catalysed by 5-methyltetrahydrofolate--homocysteine methyltransferase: metH, J4771_07610.
  L-Selenomethionine <=> Methaneselenol. L-Selenomethionine + H2O <=> Methaneselenol + Ammonia + 2-Oxobutanoate (R04770, EC 4.4.1.1). Catalysed by cystathionine gamma-lyase: J4771_12155.
  L-Selenomethionine <=> Selenomethionyl-tRNA(Met). ATP + L-Selenomethionine + tRNA(Met) <=> AMP + Diphosphate + Selenomethionyl-tRNA(Met) (R04773, EC 6.1.1.10). Catalysed by methionyl-tRNA synthetase: metG (J4771_00075).
  Guanosine 3'-phosphate <=> Guanosine. Guanosine 3'-phosphate + H2O <=> Guanosine + Orthophosphate (R02148, EC 3.1.3.6). Catalysed by 5'/3'-nucleotidase: surE.
  trans-3-Chloroacrylic acid <=> trans-3-Chloroallyl aldehyde. trans-3-Chloroallyl aldehyde + H2O <=> trans-3-Chloroacrylic acid + 2 H+ (R05237, EC 1.2.1.3). Catalysed by aldehyde dehydrogenase (NAD+): J4771_03735, J4771_05840.
  cis-3-Chloroacrylic acid <=> cis-3-Chloroallyl aldehyde. cis-3-Chloroallyl aldehyde + H2O <=> cis-3-Chloroacrylic acid + 2 H+ (R05238, EC 1.2.1.3). Catalysed by aldehyde dehydrogenase (NAD+): J4771_03735, J4771_05840.
  Chloroacetic acid <=> Chloroacetaldehyde. Chloroacetaldehyde + NAD+ + H2O <=> Chloroacetic acid + NADH + H+ (R05286, EC 1.2.1.3). Catalysed by aldehyde dehydrogenase (NAD+): J4771_03735, J4771_05840.
  L-Allothreonine <=> Glycine. L-Allothreonine <=> Glycine + Acetaldehyde (R06171, EC 4.1.2.48). Catalysed by threonine aldolase: J4771_09930.
  (R)-Lipoate <=> Lipoyl-AMP. ATP + (R)-Lipoate <=> Diphosphate + Lipoyl-AMP (R07770, EC 6.3.1.20). Catalysed by lipoate---protein ligase: J4771_06425.
  (S)-2-Aminobutanoate <=> 2-Oxobutanoate. (S)-2-Aminobutanoate + 2-Oxoglutarate <=> 2-Oxobutanoate + L-Glutamate (R10991, EC 2.6.1.42). Catalysed by branched-chain amino acid aminotransferase: J4771_02255.
  (R)-Lipoate <=> Enzyme N6-(lipoyl)lysine. ATP + (R)-Lipoate + [Lipoyl-carrier protein]-L-lysine <=> Protein N6-(lipoyl)lysine + AMP + Diphosphate (R11143, EC 6.3.1.20). Catalysed by lipoate---protein ligase: J4771_06425.
  H. pylori KDO2-lipid IVA <=> Stearoyl-KDO2-lipid IVA. Octadecanoyl-[acyl-carrier protein] + H. pylori KDO2-lipid IVA <=> Stearoyl-KDO2-lipid IVA + Acyl-carrier protein (R12193, EC 2.3.1.-). Catalysed by Kdo2-lipid IVA lauroyltransferase/acyltransferase: J4771_03745.
  (R)-Lipoate <=> Lipoylprotein. ATP + (R)-Lipoate + Glycine cleavage system H <=> Lipoylprotein + AMP + Diphosphate (R12433, EC 6.3.1.20). Catalysed by lipoate---protein ligase: J4771_06425.
  Dihydrolipoate <=> Dihydrolipoyl-AMP. ATP + Dihydrolipoate <=> Dihydrolipoyl-AMP + Diphosphate (R12434). Catalysed by lipoate---protein ligase: J4771_06425.
  Acyl-[acyl-carrier protein] + Malonyl-[acyl-carrier protein] <=> 3-Oxoacyl-[acyl-carrier protein] + CO2 + Acyl-carrier protein (R02768, EC 2.3.1.179). Catalysed by 3-oxoacyl-[acyl-carrier-protein] synthase II: fabF.

Other genes on the map:
  J4771_11880: cbb3-type cytochrome c oxidase subunit I [K00404; EC 7.1.1.9]
  J4771_11885: cbb3-type cytochrome c oxidase subunit II [K00405]
  J4771_08100: c-type cytochrome [K00406]
  J4771_08095: CcoQ/FixQ family Cbb3-type cytochrome c oxidase assembly chaperone [K00407]
  J4771_12330: acyl-CoA desaturase [K00507; EC 1.14.19.1]
  atpB (J4771_03605): F0F1 ATP synthase subunit A [K02108]
  atpF (J4771_03595): F0F1 ATP synthase subunit B [K02109]
  atpE (J4771_03600): ATP synthase F0 subunit C [K02110]
  J4771_03585: F0F1 ATP synthase subunit alpha [K02111; EC 7.1.2.2, 7.2.2.1]
  J4771_01940: F0F1 ATP synthase subunit beta [K02112; EC 7.1.2.2, 7.2.2.1]
  atpH (J4771_03590): ATP synthase F1 subunit delta [K02113]
  J4771_01945: F0F1 ATP synthase subunit epsilon [K02114]
  atpG (J4771_03580): ATP synthase F1 subunit gamma [K02115]
  J4771_08735: peptidoglycan glycosyltransferase [K03587; EC 3.4.16.4]
  mtgA (J4771_04750): monofunctional biosynthetic peptidoglycan transglycosylase [K03814; EC 2.4.99.28]
  J4771_05865: NAD(P)/FAD-dependent oxidoreductase [K03885; EC 1.6.5.9]
  J4771_09185: transglycosylase domain-containing protein [K05366; EC 2.4.99.28, 3.4.16.4]
  J4771_09265: peptidoglycan glycosyltransferase [K05515; EC 3.4.16.4]
  dacB (J4771_03675): D-alanyl-D-alanine carboxypeptidase/D-alanyl-D-alanine-endopeptidase [K07259; EC 3.4.16.4, 3.4.21.-]
  dacB (J4771_05510): D-alanyl-D-alanine carboxypeptidase/D-alanyl-D-alanine-endopeptidase [K07259; EC 3.4.16.4, 3.4.21.-]
  J4771_05710: c-type cytochrome [K08738]
  ccoN (J4771_08090): cytochrome-c oxidase, cbb3-type subunit I [K15862; EC 7.1.1.9]

Modules complete in this genome:
  C10-C20 isoprenoid biosynthesis, bacteria (M00364)
  Histidine biosynthesis, PRPP => histidine (M00026)
  Methionine degradation (M00035)
  De novo purine biosynthesis, PRPP + glutamine => IMP (M00048)
  Adenine ribonucleotide biosynthesis, IMP => ADP,ATP (M00049)
  Guanine ribonucleotide biosynthesis, IMP => GDP,GTP (M00050)
  Pyrimidine ribonucleotide biosynthesis, UMP => UDP/UTP,CDP/CTP (M00052)
  Cytochrome c oxidase, cbb3-type (M00156)
  Deoxyribonucleotide biosynthesis, ADP/GDP/CDP/UDP => dATP/dGTP/dCTP/dUTP (M00053)
  beta-Oxidation, acyl-CoA synthesis (M00086)
  Polyamine biosynthesis, arginine => agmatine => putrescine => spermidine (M00133)
  CMP-KDO biosynthesis, ribulose-5P => CMP-KDO (M00063)
  C1-unit interconversion, prokaryotes (M00140)
  Cysteine biosynthesis, homocysteine + serine => cysteine (M00338)
  Histidine degradation, histidine => N-formiminoglutamate => glutamate (M00045)
  Citrate cycle, first carbon oxidation, oxaloacetate => 2-oxoglutarate (M00010)
  Citrate cycle, second carbon oxidation, 2-oxoglutarate => oxaloacetate (M00011)
  Glyoxylate cycle (M00012)
  Glycolysis, core module involving three-carbon compounds (M00002)
  Gluconeogenesis, oxaloacetate => fructose-6P (M00003)
  PRPP biosynthesis, ribose-5P => PRPP (M00005)
  Glycolysis (Embden-Meyerhof pathway), glucose => pyruvate (M00001)
  NAD biosynthesis, aspartate => quinolinate => NAD (M00115)
  Pentose phosphate pathway, non-oxidative phase, fructose-6P => ribose-5P (M00007)
  Citrate cycle (TCA cycle, Krebs cycle) (M00009)
  Threonine biosynthesis, aspartate => homoserine => threonine (M00018)
  Coenzyme A biosynthesis, pantothenate => CoA (M00120)
  Glycine cleavage system (M00621)
  Galacturonate degradation, bacteria, galacturonate => pyruvate + glyceraldehyde-3P (M00631)
  F-type ATPase, prokaryotes and chloroplasts (M00157)
  Fatty acid biosynthesis, initiation (M00082)
  Fatty acid biosynthesis, elongation (M00083)
  CAM (Crassulacean acid metabolism), dark (M00168)
  Pyruvate oxidation, pyruvate => acetyl-CoA (M00307)
  Phosphatidylethanolamine (PE) biosynthesis, PA => PS => PE (M00093)
  CAM (Crassulacean acid metabolism), light (M00169)
  dTDP-L-Rha biosynthesis, Glc-1P => dTDP-L-Rha (M00793)
  Lipoic acid biosynthesis, plants and bacteria, octanoyl-ACP => dihydrolipoyl-E2/H (M00881)
  Proline degradation, proline => glutamate (M00970)
  Proline metabolism (M00972)
  UDP-GalNAcA biosynthesis, UDP-GlcNAc => UDP-GalNAcA (M01036)
  UDP-GlcA/GalA biosynthesis, UDP-Glc => UDP-GlcA => UDP-GalA (M00999)
  GDP-Man biosynthesis, Fru-6P => GDP-Man (M01000)

Related pathways:
  Glycolysis / Gluconeogenesis; Citrate cycle (TCA cycle); Pentose phosphate pathway; Pentose and glucuronate interconversions; Fructose and mannose metabolism; Galactose metabolism; Ascorbate and aldarate metabolism; Fatty acid biosynthesis; Fatty acid elongation; Fatty acid degradation; Ubiquinone and other terpenoid-quinone biosynthesis; Oxidative phosphorylation; Arginine biosynthesis; Purine metabolism; Pyrimidine metabolism; Alanine, aspartate and glutamate metabolism; Glycine, serine and threonine metabolism; Monobactam biosynthesis; Cysteine and methionine metabolism; Valine, leucine and isoleucine degradation; Valine, leucine and isoleucine biosynthesis; Lysine biosynthesis; Lysine degradation; Arginine and proline metabolism; Histidine metabolism; Tyrosine metabolism; Phenylalanine metabolism; Benzoate degradation; Tryptophan metabolism; Phenylalanine, tyrosine and tryptophan biosynthesis; Novobiocin biosynthesis; beta-Alanine metabolism; Taurine and hypotaurine metabolism; Selenocompound metabolism; Cyanoamino acid metabolism; D-Amino acid metabolism; Glutathione metabolism; Starch and sucrose metabolism; Amino sugar and nucleotide sugar metabolism; Streptomycin biosynthesis; Polyketide sugar unit biosynthesis; Acarbose and validamycin biosynthesis; Lipopolysaccharide biosynthesis; O-Antigen nucleotide sugar biosynthesis; O-Antigen repeat unit biosynthesis; Exopolysaccharide biosynthesis; Peptidoglycan biosynthesis; Teichoic acid biosynthesis; Glycerolipid metabolism; Glycerophospholipid metabolism; alpha-Linolenic acid metabolism; Pyruvate metabolism; Chloroalkane and chloroalkene degradation; Glyoxylate and dicarboxylate metabolism; Propanoate metabolism; Styrene degradation; Butanoate metabolism; One carbon pool by folate; Methane metabolism; Carbon fixation by Calvin cycle; Other carbon fixation pathways; Thiamine metabolism; Riboflavin metabolism; Vitamin B6 metabolism; Nicotinate and nicotinamide metabolism; Pantothenate and CoA biosynthesis; Biotin metabolism; Lipoic acid metabolism; Folate biosynthesis; Porphyrin metabolism; Terpenoid backbone biosynthesis; Carotenoid biosynthesis; Pinene, camphor and geraniol degradation; Nitrogen metabolism; Sulfur metabolism; Biosynthesis of unsaturated fatty acids
